One subsystem of AGORA2 Escherichia coli O104 H4 str 11 02030, a genome-scale metabolic model of Escherichia coli O104 H4 str 11 02030, version 2.01: 21 reactions and 22 genes.

1. acetyl-CoA C-acyltransferase (butanoyl-CoA) (r), EC 2.3.1.16
   Acetyl-CoA + Butanoyl-CoA <-> 3-Oxohexanoyl-CoA + CoA  (cytosol)
   Genes: (BAE56_RS11950 or BAE56_RS03180 or WP_000438788.1 or WP_000531990.1) or (BAE56_RS11950 or WP_000656051.1 or BAE56_RS05780 or WP_001206184.1 or BAE56_RS03180)
   MetaNetX MNXR343

2. acetyl-CoA C-acyltransferase (hexanoyl-CoA) (r), EC 2.3.1.16
   Acetyl-CoA + Hexanoyl-CoA (n-C6:0CoA) <-> 3-Oxooctanoyl-CoA + CoA  (cytosol)
   Genes: WP_000531990.1 or WP_000438788.1 or BAE56_RS03180 or BAE56_RS11950
   MetaNetX MNXR344

3. acetyl-CoA C-acyltransferase (octanoyl-CoA) (r), EC 2.3.1.16
   Acetyl-CoA + Octanoyl-CoA (n-C8:0CoA) <-> 3-Oxodecanoyl-CoA + CoA  (cytosol)
   Genes: WP_000531990.1 or BAE56_RS11950 or BAE56_RS03180 or WP_000438788.1
   MetaNetX MNXR345

4. acetyl-CoA C-acyltransferase (decanoyl-CoA) (r), EC 2.3.1.16
   Acetyl-CoA + Decanoyl-CoA (n-C10:0CoA) <-> 3-Oxododecanoyl-CoA + CoA  (cytosol)
   Genes: WP_000531990.1 or BAE56_RS03180 or WP_000438788.1 or BAE56_RS11950
   MetaNetX MNXR346

5. acetyl-CoA C-acyltransferase (dodecanoyl-CoA) (r), EC 2.3.1.16
   Acetyl-CoA + Dodecanoyl-CoA (n-C12:0CoA) <-> 3-Oxotetradecanoyl-CoA + CoA  (cytosol)
   Genes: BAE56_RS03180 or WP_000438788.1 or BAE56_RS11950 or WP_000531990.1
   MetaNetX MNXR347

6. acetyl-CoA C-acyltransferase (tetradecanoyl-CoA) (r), EC 2.3.1.16
   Acetyl-CoA + Tetradecanoyl-CoA (n-C14:0CoA) <-> 3-oxopalmitoyl-CoA(4-) + CoA  (cytosol)
   Genes: BAE56_RS11950 or WP_000438788.1 or BAE56_RS03180 or WP_000531990.1
   MetaNetX MNXR348

7. O-Acylcarnitine acylhydrolase
   H2O + O-Acylcarnitine <-> R total + L-Carnitine + H+  (cytosol)
   Genes: BAE56_RS20610 or WP_000815435.1

8. crotonobetainyl-CoA: carnitine CoA transferase, EC 2.8.3.21
   L-Carnitine + crotonobetainyl-CoA <-> L-Carnitinyl-CoA + crotonobetaine  (cytosol)
   Genes: BAE56_RS16465
   MetaNetX MNXR94174

9. Butyrobetainyl-CoA conversion to crotonobetainyl-CoA
   gamma-butyrobetainyl-CoA + NAD+ <-> crotonobetainyl-CoA + H+ + NADH  (cytosol)

10. Acylcoa Hydrolase, Cis, Cis-11, 14-Eicosadienoyl Coenzyme A
   cis,cis-11,14-eicosadienoyl-CoA + H2O -> CoA + Cis,Cis-11,14-Eicosadienoic Acid + H+  (cytosol)
   Genes: BAE56_RS18175 or BAE56_RS02265

11. (13Z,16Z)-Docosadi-13,16-enoyl-CoA hydrolase
   (13Z,16Z)-Docosadi-13,16-enoyl-CoA + H2O <-> CoA + 13,16-Docosadienoic acid + 2 H+  (cytosol)
   Genes: BAE56_RS02265 or BAE56_RS18175

12. fatty-acyl-ACP hydrolase, EC 3.1.2.21
   H2O + Octanoyl-ACP (n-C8:0ACP) -> acyl carrier protein + H+ + octanoate (n-C8:0)  (cytosol)
   Genes: BAE56_RS18175 or BAE56_RS02265
   MetaNetX MNXR82687

13. Acetyl Coenzyme A Acp Transacylase, EC 2.3.1.38
   acyl carrier protein + Acetyl-CoA <-> Acetyl-ACP + CoA  (cytosol)
   Genes: BAE56_RS12415 and BAE56_RS12395
   MetaNetX MNXR35617

14. fatty-acyl-ACP hydrolase
   Decanoyl-ACP (n-C10:0ACP) + H2O <-> acyl carrier protein + caprate + H+  (cytosol)
   Genes: BAE56_RS02265 or BAE56_RS18175

15. Malonyl Coenzyme A-Acp Transacylase, EC 2.3.1.85
   acyl carrier protein + Malonyl-CoA <-> CoA + Malonyl-[acyl-carrier protein]  (cytosol)
   Genes: WP_000191371.1 or BAE56_RS12400
   MetaNetX MNXR35619

16. (3S)-3-Hydroxyacyl-CoA:NAD+ oxidoreductase
   (S)-3-Hydroxyacyl-CoA + NAD+ <-> 3-Oxoacyl-CoA + H+ + NADH  (cytosol)
   Genes: BAE56_RS11955 or BAE56_RS03175

17. Palmitoyl Coenzyme A Hydrolase, EC 3.1.2.2
   clupanodonyl CoA + H2O -> clupanodonic acid + CoA + H+  (cytosol)
   Genes: BAE56_RS18175 or BAE56_RS02265

18. Palmitoyl Coenzyme A Hydrolase, EC 3.1.2.2
   11Z,14Z,17Z-Eicosatrienoyl Coenzyme A + H2O -> 11,14,17-Eicosatrienoic acid + CoA + H+  (cytosol)
   Genes: BAE56_RS02265 or BAE56_RS18175

19. Palmitoyl Coenzyme A Hydrolase, EC 3.1.2.2
   adrenyl coenzyme A + H2O -> adrenic acid + CoA + H+  (cytosol)
   Genes: BAE56_RS02265 or BAE56_RS18175

20. Palmitoyl-CoA:retinol O-acyltransferase
   O2 + Palmitoyl-CoA (n-C16:0CoA) + All-trans-Retinol -> Retinyl Palmitate + CoA + H2O  (cytosol)
   Genes: BAE56_RS02955 or WP_000086722.1

21. (5-Glutamyl)-Peptide:Amino-Acid 5-Glutamyltransferase Arachidonic Acid Metabolism, EC 3.4.19.14
   H2O + leukotriene C4(2-) <-> L-glutamate + Leukotriene D4  (cytosol)
   Genes: WP_000513775.1 or WP_000568407.1
   MetaNetX MNXR100134

Subsystem: Fatty acid oxidation